A KEGG organism pathway
Organism: Microbacterium sp. RG1 (Prokaryotes > Bacteria > Actinomycetota > Microbacterium)
Projected from a reference pathway through KEGG orthologs, so not all of it need apply to this organism.
Only part of this genome's gene assignments is listed here. (part 1 of 3)

Reaction sequence 1 (genes listed for only part of it):
1) Pyruvate <=> (S)-2-Acetolactate. (S)-2-Acetolactate + CO2 <=> 2 Pyruvate (R00226, EC 2.2.1.6). Catalysed by acetolactate synthase I/III small subunit: ilvN (EHF32_05760).
2) (S)-2-Acetolactate <=> 3-Hydroxy-3-methyl-2-oxobutanoic acid (R05071, EC 1.1.1.86). Catalysed by ketol-acid reductoisomerase: ilvC (EHF32_05755).
3) 3-Hydroxy-3-methyl-2-oxobutanoic acid => (R)-2,3-Dihydroxy-3-methylbutanoate. (R)-2,3-Dihydroxy-3-methylbutanoate + NADP+ <=> 3-Hydroxy-3-methyl-2-oxobutanoic acid + NADPH + H+ (R04440, EC 1.1.1.86). Catalysed by ketol-acid reductoisomerase: ilvC.
- Alternative to steps 2-3: (S)-2-Acetolactate => (R)-2,3-Dihydroxy-3-methylbutanoate. (R)-2,3-Dihydroxy-3-methylbutanoate + NADP+ <=> (S)-2-Acetolactate + NADPH + H+ (R04439, EC 1.1.1.86). Catalysed by ketol-acid reductoisomerase: ilvC.
4) (R)-2,3-Dihydroxy-3-methylbutanoate <=> 3-Methyl-2-oxobutanoic acid. (R)-2,3-Dihydroxy-3-methylbutanoate <=> 3-Methyl-2-oxobutanoic acid + H2O (R04441, EC 4.2.1.9). Catalysed by dihydroxy-acid dehydratase: ilvD (EHF32_05770).
5) 3-Methyl-2-oxobutanoic acid <=> L-Valine. Reaction R01214.
6) New starting compound: 2-Oxobutanoate <=> (S)-2-Aceto-2-hydroxybutanoate. Pyruvate + 2-Oxobutanoate <=> (S)-2-Aceto-2-hydroxybutanoate + CO2 (R08648, EC 2.2.1.6). Catalysed by acetolactate synthase I/III small subunit: ilvN.
7) (S)-2-Aceto-2-hydroxybutanoate <=> (R)-3-Hydroxy-3-methyl-2-oxopentanoate (R05069, EC 1.1.1.86). Catalysed by ketol-acid reductoisomerase: ilvC.
8) (R)-3-Hydroxy-3-methyl-2-oxopentanoate => (R)-2,3-Dihydroxy-3-methylpentanoate. (R)-2,3-Dihydroxy-3-methylpentanoate + NADP+ <=> (R)-3-Hydroxy-3-methyl-2-oxopentanoate + NADPH + H+ (R05068, EC 1.1.1.86). Catalysed by ketol-acid reductoisomerase: ilvC.
9) (R)-2,3-Dihydroxy-3-methylpentanoate <=> (S)-3-Methyl-2-oxopentanoic acid. (R)-2,3-Dihydroxy-3-methylpentanoate <=> (S)-3-Methyl-2-oxopentanoic acid + H2O (R05070, EC 4.2.1.9). Catalysed by dihydroxy-acid dehydratase: ilvD.
10) (S)-3-Methyl-2-oxopentanoic acid <=> L-Isoleucine. Reaction R02199.

Reaction sequence 2 (genes listed for only part of it):
1) 5-Phospho-alpha-D-ribose 1-diphosphate <=> 1-(5-Phospho-D-ribosyl)-ATP. Reaction R01071.
2) 1-(5-Phospho-D-ribosyl)-ATP <=> Phosphoribosyl-AMP. 1-(5-Phospho-D-ribosyl)-ATP + H2O <=> Phosphoribosyl-AMP + Diphosphate (R04035, EC 3.6.1.31). Catalysed by phosphoribosyl-ATP pyrophosphohydrolase: EHF32_04345.
3) Phosphoribosyl-AMP <=> 5-(5-Phospho-D-ribosylaminoformimino)-1-(5-phosphoribosyl)-imidazole-4-carboxamide. Phosphoribosyl-AMP + H2O <=> 5-(5-Phospho-D-ribosylaminoformimino)-1-(5-phosphoribosyl)-imidazole-4-carboxamide (R04037, EC 3.5.4.19). Catalysed by phosphoribosyl-AMP cyclohydrolase: hisI (EHF32_04360).
4) 5-(5-Phospho-D-ribosylaminoformimino)-1-(5-phosphoribosyl)-imidazole-4-carboxamide <=> N-(5'-Phospho-D-1'-ribulosylformimino)-5-amino-1-(5''-phospho-D-ribosyl)-4-imidazolecarboxamide (R04640, EC 5.3.1.16). Catalysed by phosphoribosyl isomerase A: priA (EHF32_02140).
5) N-(5'-Phospho-D-1'-ribulosylformimino)-5-amino-1-(5''-phospho-D-ribosyl)-4-imidazolecarboxamide <=> D-erythro-1-(Imidazol-4-yl)glycerol 3-phosphate. N-(5'-Phospho-D-1'-ribulosylformimino)-5-amino-1-(5''-phospho-D-ribosyl)-4-imidazolecarboxamide + L-Glutamine <=> D-erythro-1-(Imidazol-4-yl)glycerol 3-phosphate + 1-(5'-Phosphoribosyl)-5-amino-4-imidazolecarboxamide + L-Glutamate (R04558, EC 4.3.2.10). Catalysed by imidazole glycerol-phosphate synthase subunit HisF: hisF (EHF32_04355); imidazole glycerol-phosphate synthase subunit HisH: hisH (EHF32_02135).
6) D-erythro-1-(Imidazol-4-yl)glycerol 3-phosphate <=> 3-(Imidazol-4-yl)-2-oxopropyl phosphate. D-erythro-1-(Imidazol-4-yl)glycerol 3-phosphate <=> 3-(Imidazol-4-yl)-2-oxopropyl phosphate + H2O (R03457, EC 4.2.1.19). Catalysed by imidazoleglycerol-phosphate dehydratase: hisB (EHF32_02130).
7) 3-(Imidazol-4-yl)-2-oxopropyl phosphate <=> L-Histidinol phosphate. Reaction R03243.
8) L-Histidinol phosphate <=> L-Histidinol. L-Histidinol phosphate + H2O <=> L-Histidinol + Orthophosphate (R03013, EC 3.1.3.15). Catalysed by histidinol-phosphatase: EHF32_05830.
9) L-Histidinol <=> L-Histidinal. L-Histidinol + NAD+ <=> L-Histidinal + NADH + H+ (R03012, EC 1.1.1.23). Catalysed by histidinol dehydrogenase: hisD (EHF32_02980).
10) L-Histidinal <=> L-Histidine. L-Histidinal + H2O + NAD+ <=> L-Histidine + NADH + H+ (R01163, EC 1.1.1.23). Catalysed by histidinol dehydrogenase: hisD.

Reaction sequence 3 (genes listed for only part of it):
1) 5-Phospho-alpha-D-ribose 1-diphosphate + L-Glutamine <=> 5-Phosphoribosylamine. Reaction R01072.
2) 5-Phosphoribosylamine <=> 5'-Phosphoribosylglycinamide. ATP + 5-Phosphoribosylamine + Glycine <=> ADP + Orthophosphate + 5'-Phosphoribosylglycinamide (R04144, EC 6.3.4.13). Catalysed by phosphoribosylamine---glycine ligase: purD (EHF32_11645).
3) 5'-Phosphoribosylglycinamide <=> 5'-Phosphoribosyl-N-formylglycinamide. Reaction R04325 or R06974.
4) 5'-Phosphoribosyl-N-formylglycinamide <=> 2-(Formamido)-N1-(5'-phosphoribosyl)acetamidine. ATP + 5'-Phosphoribosyl-N-formylglycinamide + L-Glutamine + H2O <=> ADP + Orthophosphate + 2-(Formamido)-N1-(5'-phosphoribosyl)acetamidine + L-Glutamate (R04463, EC 6.3.5.3). Catalysed by phosphoribosylformylglycinamidine synthase subunit PurS: purS (EHF32_11710); phosphoribosylformylglycinamidine synthase subunit PurQ / glutaminase: purQ (EHF32_11715); phosphoribosylformylglycinamidine synthase subunit PurL: purL (EHF32_12130).
5) 2-(Formamido)-N1-(5'-phosphoribosyl)acetamidine <=> Aminoimidazole ribotide. Reaction R04208.
6) Aminoimidazole ribotide <=> 5-Carboxyamino-1-(5-phospho-D-ribosyl)imidazole. Reaction R07404.
7) 5-Carboxyamino-1-(5-phospho-D-ribosyl)imidazole <=> 1-(5-Phospho-D-ribosyl)-5-amino-4-imidazolecarboxylate (R07405, EC 5.4.99.18). Catalysed by 5-(carboxyamino)imidazole ribonucleotide mutase: purE (EHF32_00780).
8) 1-(5-Phospho-D-ribosyl)-5-amino-4-imidazolecarboxylate <=> 1-(5'-Phosphoribosyl)-5-amino-4-(N-succinocarboxamide)-imidazole. ATP + 1-(5-Phospho-D-ribosyl)-5-amino-4-imidazolecarboxylate + L-Aspartate <=> ADP + Orthophosphate + 1-(5'-Phosphoribosyl)-5-amino-4-(N-succinocarboxamide)-imidazole (R04591, EC 6.3.2.6). Catalysed by phosphoribosylaminoimidazole-succinocarboxamide synthase: EHF32_11675.
9) 1-(5'-Phosphoribosyl)-5-amino-4-(N-succinocarboxamide)-imidazole <=> 1-(5'-Phosphoribosyl)-5-amino-4-imidazolecarboxamide. Reaction R04559.
10) 1-(5'-Phosphoribosyl)-5-amino-4-imidazolecarboxamide <=> 1-(5'-Phosphoribosyl)-5-formamido-4-imidazolecarboxamide. 10-Formyltetrahydrofolate + 1-(5'-Phosphoribosyl)-5-amino-4-imidazolecarboxamide <=> Tetrahydrofolate + 1-(5'-Phosphoribosyl)-5-formamido-4-imidazolecarboxamide (R04560, EC 2.1.2.3). Catalysed by phosphoribosylaminoimidazolecarboxamide formyltransferase / IMP cyclohydrolase: purH (EHF32_00315).
11) 1-(5'-Phosphoribosyl)-5-formamido-4-imidazolecarboxamide <=> IMP. IMP + H2O <=> 1-(5'-Phosphoribosyl)-5-formamido-4-imidazolecarboxamide (R01127, EC 3.5.4.10). Catalysed by phosphoribosylaminoimidazolecarboxamide formyltransferase / IMP cyclohydrolase: purH.

Reaction sequence 4 (genes listed for only part of it):
1) Oxaloacetate <=> Phosphoenolpyruvate. GTP + Oxaloacetate <=> GDP + Phosphoenolpyruvate + CO2 (R00431, EC 4.1.1.32). Catalysed by phosphoenolpyruvate carboxykinase (GTP): EHF32_00520. Alternatively: ITP + Oxaloacetate <=> IDP + Phosphoenolpyruvate + CO2 (R00726, EC 4.1.1.32). Catalysed by phosphoenolpyruvate carboxykinase (GTP): EHF32_00520.
2) Phosphoenolpyruvate <=> 2-Phospho-D-glycerate. Reaction R00658.
3) 2-Phospho-D-glycerate <=> 3-Phospho-D-glycerate (R01518, EC 5.4.2.11). Catalysed by 2,3-bisphosphoglycerate-dependent phosphoglycerate mutase: EHF32_07985.
4) 3-Phospho-D-glycerate <=> 3-Phospho-D-glyceroyl phosphate. Reaction R01512.
5) 3-Phospho-D-glyceroyl phosphate <=> D-Glyceraldehyde 3-phosphate. D-Glyceraldehyde 3-phosphate + Orthophosphate + NAD+ <=> 3-Phospho-D-glyceroyl phosphate + NADH + H+ (R01061, EC 1.2.1.12). Catalysed by glyceraldehyde 3-phosphate dehydrogenase (phosphorylating): gap (EHF32_04785).
6) D-Glyceraldehyde 3-phosphate <=> Glycerone phosphate. Reaction R01015.
7) Glycerone phosphate + D-Glyceraldehyde 3-phosphate <=> D-Fructose 1,6-bisphosphate. D-Fructose 1,6-bisphosphate <=> Glycerone phosphate + D-Glyceraldehyde 3-phosphate (R01068, EC 4.1.2.13). Catalysed by fructose-bisphosphate aldolase, class II: EHF32_15170.
8) D-Fructose 1,6-bisphosphate <=> D-Fructose 6-phosphate. D-Fructose 1,6-bisphosphate + H2O <=> D-Fructose 6-phosphate + Orthophosphate (R00762, EC 3.1.3.11). Catalysed by fructose-1,6-bisphosphatase II: glpX (EHF32_06795).

Reaction sequence 5 (genes listed for only part of it):
1) Oxaloacetate + Acetyl-CoA <=> Citrate. Citrate + CoA <=> Acetyl-CoA + H2O + Oxaloacetate (R00351, EC 2.3.3.1). Catalysed by citrate synthase: EHF32_06395.
2) Citrate <=> Isocitrate. Reaction R01325 then R01900 or R01324.
3) Isocitrate <=> 2-Oxoglutarate. Isocitrate + NADP+ <=> Oxalosuccinate + NADPH + H+ (R01899, EC 1.1.1.42). Catalysed by isocitrate dehydrogenase: EHF32_00365. Then: Oxalosuccinate <=> 2-Oxoglutarate + CO2 (R00268, EC 1.1.1.42). Catalysed by isocitrate dehydrogenase: EHF32_00365. Alternatively: Isocitrate + NADP+ <=> 2-Oxoglutarate + CO2 + NADPH + H+ (R00267, EC 1.1.1.42). Catalysed by isocitrate dehydrogenase: EHF32_00365.

Reaction sequence 6 (genes listed for only part of it):
1) 2-Oxoglutarate + Enzyme N6-(lipoyl)lysine => [Dihydrolipoyllysine-residue succinyltransferase] S-succinyldihydrolipoyllysine. 2-Oxoglutarate + Thiamin diphosphate <=> 3-Carboxy-1-hydroxypropyl-ThPP + CO2 (R00621, EC 1.2.4.2). Catalysed by multifunctional 2-oxoglutarate metabolism enzyme: EHF32_01115. Then: 3-Carboxy-1-hydroxypropyl-ThPP + Enzyme N6-(lipoyl)lysine <=> [Dihydrolipoyllysine-residue succinyltransferase] S-succinyldihydrolipoyllysine + Thiamin diphosphate (R03316, EC 1.2.4.2). Catalysed by multifunctional 2-oxoglutarate metabolism enzyme: EHF32_01115. Alternatively: 2-Oxoglutarate + Enzyme N6-(lipoyl)lysine <=> [Dihydrolipoyllysine-residue succinyltransferase] S-succinyldihydrolipoyllysine + CO2 (R01700, EC 1.2.4.2). Catalysed by multifunctional 2-oxoglutarate metabolism enzyme: EHF32_01115.
2) [Dihydrolipoyllysine-residue succinyltransferase] S-succinyldihydrolipoyllysine => Succinyl-CoA + Enzyme N6-(dihydrolipoyl)lysine. Succinyl-CoA + Enzyme N6-(dihydrolipoyl)lysine <=> CoA + [Dihydrolipoyllysine-residue succinyltransferase] S-succinyldihydrolipoyllysine (R02570, EC 2.3.1.61). Catalysed by multifunctional 2-oxoglutarate metabolism enzyme: EHF32_01115.
3) Enzyme N6-(dihydrolipoyl)lysine <=> Enzyme N6-(lipoyl)lysine. Enzyme N6-(dihydrolipoyl)lysine + NAD+ <=> Enzyme N6-(lipoyl)lysine + NADH + H+ (R07618, EC 1.8.1.4). Catalysed by dihydrolipoyl dehydrogenase: lpdA (EHF32_02775), lpdA (EHF32_03830).
4) Succinyl-CoA <=> Succinate. ATP + Succinate + CoA <=> ADP + Orthophosphate + Succinyl-CoA (R00405, EC 6.2.1.5). Catalysed by succinyl-CoA synthetase alpha subunit: sucD (EHF32_00290).
5) Succinate <=> Fumarate. Quinone + Succinate <=> Hydroquinone + Fumarate (R02164, EC 1.3.5.1). Catalysed by succinate dehydrogenase flavoprotein subunit: EHF32_00605; succinate dehydrogenase iron-sulfur subunit: EHF32_00600; succinate dehydrogenase cytochrome b subunit: sdhC (EHF32_00615); succinate dehydrogenase membrane anchor subunit: EHF32_00610.
6) Fumarate <=> (S)-Malate. Reaction R01082.
7) (S)-Malate <=> Oxaloacetate. (S)-Malate + Quinone <=> Oxaloacetate + Hydroquinone (R00361, EC 1.1.5.4). Catalysed by malate dehydrogenase (quinone): mqo (EHF32_08320).

Reaction sequence 7 (genes listed for only part of it):
1) D-Fructose 6-phosphate + D-Glyceraldehyde 3-phosphate <=> D-Erythrose 4-phosphate + D-Xylulose 5-phosphate (R01067, EC 2.2.1.1). Catalysed by transketolase: EHF32_04735.
2) D-Erythrose 4-phosphate + D-Fructose 6-phosphate <=> Sedoheptulose 7-phosphate + D-Glyceraldehyde 3-phosphate. Sedoheptulose 7-phosphate + D-Glyceraldehyde 3-phosphate <=> D-Erythrose 4-phosphate + D-Fructose 6-phosphate (R08575, EC 2.2.1.2). Catalysed by transaldolase: tal (EHF32_04740).
3) Sedoheptulose 7-phosphate + D-Glyceraldehyde 3-phosphate <=> D-Ribose 5-phosphate + D-Xylulose 5-phosphate (R01641, EC 2.2.1.1). Catalysed by transketolase: EHF32_04735.
4) D-Xylulose 5-phosphate <=> D-Ribulose 5-phosphate. D-Ribulose 5-phosphate <=> D-Xylulose 5-phosphate (R01529, EC 5.1.3.1). Catalysed by ribulose-phosphate 3-epimerase: rpe (EHF32_04340).
5) D-Ribulose 5-phosphate <=> D-Ribose 5-phosphate. Reaction R01056.

Reaction sequence 8:
1) D-Galactose <=> alpha-D-Galactose (R10619, EC 5.1.3.3). Catalysed by aldose 1-epimerase: EHF32_09870.
2) alpha-D-Galactose <=> alpha-D-Galactose 1-phosphate. ATP + alpha-D-Galactose <=> ADP + alpha-D-Galactose 1-phosphate (R01092, EC 2.7.1.6). Catalysed by galactokinase: galK (EHF32_14635).
3) alpha-D-Galactose 1-phosphate + UDP-glucose <=> UDP-alpha-D-galactose + D-Glucose 1-phosphate. UDP-glucose + alpha-D-Galactose 1-phosphate <=> D-Glucose 1-phosphate + UDP-alpha-D-galactose (R00955, EC 2.7.7.12). Catalysed by UDPglucose--hexose-1-phosphate uridylyltransferase: galT (EHF32_14640).
4) UDP-alpha-D-galactose <=> UDP-glucose. UDP-glucose <=> UDP-alpha-D-galactose (R00291, EC 5.1.3.2). Catalysed by UDP-glucose 4-epimerase: galE (EHF32_14675).

Reaction sequence 9 (genes listed for only part of it):
1) Ammonia <=> L-Glutamine. Reaction R00253.
2) L-Glutamine <=> Carbamoyl phosphate. 2 ATP + L-Glutamine + HCO3- + H2O <=> 2 ADP + Orthophosphate + L-Glutamate + Carbamoyl phosphate (R00575, EC 6.3.5.5). Catalysed by carbamoyl-phosphate synthase large subunit: EHF32_04300; carbamoyl-phosphate synthase small subunit: EHF32_04295.
3) Carbamoyl phosphate <=> L-Citrulline. Carbamoyl phosphate + L-Ornithine <=> Orthophosphate + L-Citrulline (R01398, EC 2.1.3.3). Catalysed by ornithine carbamoyltransferase: argF (EHF32_02260).
4) L-Citrulline <=> N-(L-Arginino)succinate. ATP + L-Citrulline + L-Aspartate <=> AMP + Diphosphate + N-(L-Arginino)succinate (R01954, EC 6.3.4.5). Catalysed by argininosuccinate synthase: argG (EHF32_12255).
5) N-(L-Arginino)succinate <=> L-Arginine. N-(L-Arginino)succinate <=> Fumarate + L-Arginine (R01086, EC 4.3.2.1). Catalysed by argininosuccinate lyase: argH (EHF32_02270).
6) L-Arginine <=> CO2 + Ammonia. Reaction R13308.

Reaction sequence 10 (genes listed for only part of it):
1) L-Glutamate <=> N-Acetyl-L-glutamate. Acetyl-CoA + L-Glutamate <=> CoA + N-Acetyl-L-glutamate (R00259, EC 2.3.1.1). Catalysed by glutamate N-acetyltransferase / amino-acid N-acetyltransferase: argJ (EHF32_02245).
2) N-Acetyl-L-glutamate <=> N-Acetyl-L-glutamate 5-phosphate. ATP + N-Acetyl-L-glutamate <=> ADP + N-Acetyl-L-glutamate 5-phosphate (R02649, EC 2.7.2.8). Catalysed by acetylglutamate kinase: argB (EHF32_02250).
3) N-Acetyl-L-glutamate 5-phosphate <=> N-Acetyl-L-glutamate 5-semialdehyde. Reaction R03443.
4) N-Acetyl-L-glutamate 5-semialdehyde <=> N-Acetylornithine. Reaction R02283.
5) N-Acetylornithine <=> L-Ornithine. N-Acetylornithine + L-Glutamate <=> L-Ornithine + N-Acetyl-L-glutamate (R02282, EC 2.3.1.35). Catalysed by glutamate N-acetyltransferase / amino-acid N-acetyltransferase: argJ.

Reaction sequence 11 (genes listed for only part of it):
1) Acetyl-CoA + Oxaloacetate <=> Citrate. Reaction R00351 (EHF32_06395), as in step 1 of reaction sequence 5.
2) Citrate <=> cis-Aconitate. Reaction R01325.
3) cis-Aconitate <=> Isocitrate. Reaction R01900.
4) Isocitrate <=> Glyoxylate. Isocitrate <=> Succinate + Glyoxylate (R00479, EC 4.1.3.1). Catalysed by isocitrate/methylisocitrate lyase: aceA (EHF32_08965).
5) Acetyl-CoA + Glyoxylate <=> (S)-Malate. (S)-Malate + CoA <=> Acetyl-CoA + H2O + Glyoxylate (R00472, EC 2.3.3.9). Catalysed by malate synthase: aceB (EHF32_08970).
6) (S)-Malate <=> Oxaloacetate. Reaction R00342.

Reaction sequence 12 (genes listed for only part of it):
1) D-Fructose 6-phosphate <=> D-Glucosamine 6-phosphate. L-Glutamine + D-Fructose 6-phosphate <=> L-Glutamate + D-Glucosamine 6-phosphate (R00768, EC 2.6.1.16). Catalysed by glutamine---fructose-6-phosphate transaminase (isomerizing): glmS (EHF32_00055), glmS (EHF32_15625).
2) D-Glucosamine 6-phosphate <=> alpha-D-Glucosamine 1-phosphate. Reaction R02060.
3) alpha-D-Glucosamine 1-phosphate <=> N-Acetyl-alpha-D-glucosamine 1-phosphate. Acetyl-CoA + alpha-D-Glucosamine 1-phosphate <=> CoA + N-Acetyl-alpha-D-glucosamine 1-phosphate (R05332, EC 2.3.1.157). Catalysed by bifunctional UDP-N-acetylglucosamine pyrophosphorylase / glucosamine-1-phosphate N-acetyltransferase: glmU (EHF32_07090).
4) N-Acetyl-alpha-D-glucosamine 1-phosphate <=> UDP-N-acetyl-alpha-D-glucosamine. UTP + N-Acetyl-alpha-D-glucosamine 1-phosphate <=> Diphosphate + UDP-N-acetyl-alpha-D-glucosamine (R00416, EC 2.7.7.23). Catalysed by bifunctional UDP-N-acetylglucosamine pyrophosphorylase / glucosamine-1-phosphate N-acetyltransferase: glmU.

Reaction sequence 13:
1) L-Serine <=> O-Acetyl-L-serine. L-Serine + Acetyl-CoA <=> O-Acetyl-L-serine + CoA (R00586, EC 2.3.1.30). Catalysed by serine O-acetyltransferase: cysE (EHF32_01410).
2) O-Acetyl-L-serine + Hydrogen sulfide <=> L-Cysteine. O-Acetyl-L-serine + Hydrogen sulfide <=> L-Cysteine + Acetate (R00897, EC 2.5.1.47). Catalysed by cysteine synthase: cysK (EHF32_01415).

Reaction sequence 14 (genes listed for only part of it):
1) 3-Methyl-2-oxobutanoic acid + Acetyl-CoA <=> alpha-Isopropylmalate. Reaction R01213.
2) alpha-Isopropylmalate => (2R,3S)-3-Isopropylmalate. alpha-Isopropylmalate <=> 2-Isopropylmaleate + H2O (R03968, EC 4.2.1.33). Catalysed by 3-isopropylmalate/(R)-2-methylmalate dehydratase large subunit: leuC (EHF32_05450); 3-isopropylmalate/(R)-2-methylmalate dehydratase small subunit: leuD (EHF32_05445). Then: (2R,3S)-3-Isopropylmalate <=> 2-Isopropylmaleate + H2O (R04001, EC 4.2.1.33). Catalysed by 3-isopropylmalate/(R)-2-methylmalate dehydratase large subunit: leuC; 3-isopropylmalate/(R)-2-methylmalate dehydratase small subunit: leuD.
3) (2R,3S)-3-Isopropylmalate <=> 4-Methyl-2-oxopentanoate. Reaction R04426 then R01652.

Reaction sequence 15 (genes listed for only part of it):
1) D-Glucose 1-phosphate <=> dTDP-glucose. dTTP + D-Glucose 1-phosphate <=> Diphosphate + dTDP-glucose (R02328, EC 2.7.7.24). Catalysed by glucose-1-phosphate thymidylyltransferase: rfbA (EHF32_00815).
2) dTDP-glucose <=> dTDP-4-oxo-6-deoxy-D-glucose. dTDP-glucose <=> dTDP-4-oxo-6-deoxy-D-glucose + H2O (R06513, EC 4.2.1.46). Catalysed by dTDP-glucose 4,6-dehydratase: rfbB (EHF32_00810).
3) dTDP-4-oxo-6-deoxy-D-glucose <=> dTDP-4-dehydro-beta-L-rhamnose. Reaction R06514.
4) dTDP-4-dehydro-beta-L-rhamnose <=> dTDP-L-rhamnose. Reaction R02777.

Reaction sequence 16 (genes listed for only part of it):
1) GTP <=> Formamidopyrimidine nucleoside triphosphate. GTP + H2O <=> Formamidopyrimidine nucleoside triphosphate (R00428, EC 3.5.4.16). Catalysed by GTP cyclohydrolase IA: EHF32_11170.
2) Formamidopyrimidine nucleoside triphosphate <=> 2,5-Diaminopyrimidine nucleoside triphosphate. Formamidopyrimidine nucleoside triphosphate + H2O <=> 2,5-Diaminopyrimidine nucleoside triphosphate + Formate (R05046, EC 3.5.4.16). Catalysed by GTP cyclohydrolase IA: EHF32_11170.
3) 2,5-Diaminopyrimidine nucleoside triphosphate <=> 2,5-Diamino-6-(5'-triphosphoryl-3',4'-trihydroxy-2'-oxopentyl)-amino-4-oxopyrimidine (R05048, EC 3.5.4.16). Catalysed by GTP cyclohydrolase IA: EHF32_11170.
4) 2,5-Diamino-6-(5'-triphosphoryl-3',4'-trihydroxy-2'-oxopentyl)-amino-4-oxopyrimidine <=> 7,8-Dihydroneopterin 3'-triphosphate. 7,8-Dihydroneopterin 3'-triphosphate + H2O <=> 2,5-Diamino-6-(5'-triphosphoryl-3',4'-trihydroxy-2'-oxopentyl)-amino-4-oxopyrimidine (R04639, EC 3.5.4.16). Catalysed by GTP cyclohydrolase IA: EHF32_11170.
5) 7,8-Dihydroneopterin 3'-triphosphate <=> Dihydroneopterin phosphate. Reaction R04638.
6) Dihydroneopterin phosphate <=> 7,8-Dihydroneopterin. Reaction R04621.
7) 7,8-Dihydroneopterin <=> 6-(Hydroxymethyl)-7,8-dihydropterin. 7,8-Dihydroneopterin <=> Glycolaldehyde + 6-(Hydroxymethyl)-7,8-dihydropterin (R03504, EC 4.1.2.25). Catalysed by 7,8-dihydroneopterin aldolase/epimerase/oxygenase: folB (EHF32_11160).
8) 6-(Hydroxymethyl)-7,8-dihydropterin <=> 6-Hydroxymethyl-7,8-dihydropterin diphosphate. ATP + 6-(Hydroxymethyl)-7,8-dihydropterin <=> AMP + 6-Hydroxymethyl-7,8-dihydropterin diphosphate (R03503, EC 2.7.6.3). Catalysed by 2-amino-4-hydroxy-6-hydroxymethyldihydropteridine diphosphokinase: folK (EHF32_11155).
9) From the product of step 7: 6-(Hydroxymethyl)-7,8-dihydropterin <=> Dihydropteroate. 6-(Hydroxymethyl)-7,8-dihydropterin + 4-Aminobenzoate <=> Dihydropteroate + H2O (R03066, EC 2.5.1.15). Catalysed by dihydropteroate synthase: folP (EHF32_11165).
10) From the product of step 8: 6-Hydroxymethyl-7,8-dihydropterin diphosphate <=> Dihydropteroate. 6-Hydroxymethyl-7,8-dihydropterin diphosphate + 4-Aminobenzoate <=> Diphosphate + Dihydropteroate (R03067, EC 2.5.1.15). Catalysed by dihydropteroate synthase: folP.
11) Dihydropteroate <=> Dihydrofolate. ATP + Dihydropteroate + L-Glutamate <=> ADP + Orthophosphate + Dihydrofolate (R02237, EC 6.3.2.12, 6.3.2.17). Catalysed by dihydrofolate synthase / folylpolyglutamate synthase: EHF32_03225.
12) Dihydrofolate <=> Tetrahydrofolate. Reaction R00936 or R00939.

Reaction sequence 17 (genes listed for only part of it):
1) beta-D-Glucose 6-phosphate <=> D-Glucono-1,5-lactone 6-phosphate. Reaction R02736 or R10907.
2) D-Glucono-1,5-lactone 6-phosphate <=> 6-Phospho-D-gluconate. D-Glucono-1,5-lactone 6-phosphate + H2O <=> 6-Phospho-D-gluconate (R02035, EC 3.1.1.31). Catalysed by 6-phosphogluconolactonase: pgl (EHF32_04760), pgl (EHF32_09670).
3) 6-Phospho-D-gluconate <=> D-Ribulose 5-phosphate. 6-Phospho-D-gluconate + NADP+ <=> D-Ribulose 5-phosphate + CO2 + NADPH + H+ (R01528, EC 1.1.1.44). Catalysed by 6-phosphogluconate dehydrogenase: gnd (EHF32_02695), gndA (EHF32_07035). Alternatively: 6-Phospho-D-gluconate + NAD+ <=> D-Ribulose 5-phosphate + CO2 + NADH + H+ (R10221, EC 1.1.1.343). Catalysed by 6-phosphogluconate dehydrogenase: gnd, gndA.
4) D-Ribulose 5-phosphate <=> D-Xylulose 5-phosphate. Reaction R01529 (rpe), as in step 4 of reaction sequence 7.
5) From the product of step 3: D-Ribulose 5-phosphate <=> D-Ribose 5-phosphate. Reaction R01056.
6) D-Ribose 5-phosphate + D-Xylulose 5-phosphate <=> Sedoheptulose 7-phosphate + D-Glyceraldehyde 3-phosphate. Reaction R01641 (EHF32_04735), as in step 3 of reaction sequence 7.
7) Sedoheptulose 7-phosphate + D-Glyceraldehyde 3-phosphate <=> D-Erythrose 4-phosphate + D-Fructose 6-phosphate. Reaction R08575 (tal), as in step 2 of reaction sequence 7.
8) D-Erythrose 4-phosphate + D-Xylulose 5-phosphate <=> D-Fructose 6-phosphate + D-Glyceraldehyde 3-phosphate. Reaction R01067 (EHF32_04735), as in step 1 of reaction sequence 7.
9) D-Fructose 6-phosphate <=> alpha-D-Glucose 6-phosphate. alpha-D-Glucose 6-phosphate <=> D-Fructose 6-phosphate (R13199, EC 5.3.1.9). Catalysed by glucose-6-phosphate isomerase: EHF32_04745.
10) alpha-D-Glucose 6-phosphate <=> beta-D-Glucose 6-phosphate (R02739, EC 5.3.1.9). Catalysed by glucose-6-phosphate isomerase: EHF32_04745.

Reaction sequence 18 (genes listed for only part of it):
1) D-Glucose 1-phosphate <=> ADP-glucose. ATP + D-Glucose 1-phosphate <=> Diphosphate + ADP-glucose (R00948, EC 2.7.7.27). Catalysed by glucose-1-phosphate adenylyltransferase: glgC (EHF32_04625).
2) ADP-glucose <=> Amylose. Reaction R02421.
3) Amylose <=> Starch (R02110, EC 2.4.1.18). Catalysed by 1,4-alpha-glucan branching enzyme: glgB (EHF32_05175).
4) Starch <=> Maltodextrin. Starch + n H2O <=> (n+1) Maltodextrin (R11261, EC 3.2.1.68). Catalysed by isoamylase: glgX (EHF32_05165), glgX (EHF32_10435).
5) Maltodextrin <=> 1-alpha-D-[(1->4)-alpha-D-Glucosyl](n-1)-alpha-D-glucopyranoside (R01824, EC 5.4.99.15). Catalysed by (1->4)-alpha-D-glucan 1-alpha-D-glucosylmutase: treY (EHF32_10430).
6) 1-alpha-D-[(1->4)-alpha-D-Glucosyl](n-1)-alpha-D-glucopyranoside <=> alpha,alpha-Trehalose. 1-alpha-D-[(1->4)-alpha-D-Glucosyl](n-1)-alpha-D-glucopyranoside + H2O <=> alpha,alpha-Trehalose + Maltodextrin (R11256, EC 3.2.1.141). Catalysed by maltooligosyltrehalose trehalohydrolase: treZ (EHF32_10425).

The pathway described above: Metabolic pathways - Microbacterium sp. RG1
KEGG pathway mice01100
Class: Pathway map
